# Flagellar assembly - Brevundimonas sp. 'scallop'
KEGG pathway bres02040
Organism: Brevundimonas sp. 'scallop' (Prokaryotes > Bacteria > Alphaproteobacteria > Brevundimonas)
The steps and any description are KEGG's general ones. This genome's genes are matched to them by orthology.
Class: Cellular Processes > Cell motility

[Genes]
fliE (E4341_14590): flagellar hook-basal body complex protein FliE [K02408]
fliF (E4341_05235): flagellar M-ring protein FliF [K02409]
fliG (E4341_05240): flagellar motor switch protein FliG [K02410]
E4341_05245: flagellar assembly protein FlbE [K02411]
fliI (E4341_04755): flagellar protein export ATPase FliI [K02412; EC 7.4.2.8]
E4341_04750: flagellar export protein FliJ [K02413]
E4341_05405: flagellar basal body protein FliL [K02415]
fliM (E4341_05410): flagellar motor switch protein FliM [K02416]
fliN (E4341_05250): flagellar motor switch protein FliN [K02417]
fliN (E4341_07485): flagellar motor switch protein FliN [K02417]
E4341_14605: hypothetical protein [K02418]
fliP (E4341_14610): flagellar type III secretion system pore protein FliP [K02419]
fliQ (E4341_00150): flagellar biosynthesis protein FliQ [K02420]
fliR (E4341_00145): flagellar type III secretion system protein FliR [K02421]
flhA (E4341_05265): flagellar biosynthesis protein FlhA [K02400]
flhB (E4341_00140): flagellar biosynthesis protein FlhB [K02401]
E4341_05390: flagella basal body P-ring formation protein FlgA [K02386]
flgB (E4341_14600): flagellar basal body rod protein FlgB [K02387]
flgC (E4341_14595): flagellar basal body rod protein FlgC [K02388]
E4341_06380: flagellar hook capping protein [K02389]
E4341_06375: flagellar hook-basal body complex protein [K02390]
flgF (E4341_05400): flagellar basal-body rod protein FlgF [K02391]
flgG (E4341_05395): flagellar basal-body rod protein FlgG [K02392]
E4341_05385: flagellar basal body L-ring protein FlgH [K02393]
E4341_06470: flagellar basal body P-ring protein FlgI [K02394]
E4341_06465: rod-binding protein [K02395]
flgK (E4341_06390): flagellar hook-associated protein FlgK [K02396]
E4341_06395: hypothetical protein [K02397]
E4341_11595: flagellin [K02406]
E4341_11605: flagellin [K02406]
E4341_11610: flagellin [K02406]
E4341_11615: flagellin [K02406]
E4341_11620: flagellin [K02406]
motA (E4341_00045): flagellar motor stator protein MotA [K02556]
E4341_08835: chemotaxis protein MotB [K02557]
rpoD (E4341_04450): RNA polymerase sigma factor RpoD [K03086]
rpoN (E4341_14545): RNA polymerase factor sigma-54 [K03092]
E4341_05255: sigma-54-dependent Fis family transcriptional regulator [K10943]
